ArabidopsisCoreModel (emilpaulitz/PCM): Phylloquinone biosynthesis
Organism: Arabidopsis thaliana
5 reactions.

reaction | equation | compartment | EC | gene rule | PMID
R12254 | O2 + 2 1,4-Dihydroxy-2-naphthoate <-> 2 H2O + 2 2-Carboxy-1,4-naphthoquinone | chloroplast | - | - | -
phylloquinone:oxidized-dithiothreitol oxidoreductase | Vitamin K1 epoxide + Dithiothreitol -> H2O + Phylloquinone + Oxidized dithiothreitol | chloroplast | 1.17.4.4 | - | -
dithiothreitol reductase; mechanism unknown; required forphylloquinone biosynthesis | H+ + NADPH + Oxidized dithiothreitol -> NADP+ + Dithiothreitol | chloroplast | - | - | -
peptidyl-glutamate 4-carboxylase (2-methyl-3-phytyl-1,4-naphthoquinone-epoxidizing) | O2 + CO2 + Phylloquinol + Gla protein precursor -> H2O + Vitamin K1 epoxide + Gla protein | chloroplast | 4.1.1.90 | - | -
recycling of Gla protein precursor; mechanism unknown; required for phylloquinone biosynthesis | Gla protein -> CO2 + Gla protein precursor | chloroplast | - | - | -